v4.1.2 (JBiaggi/GECKO): Sphingolipid metabolism
Organism: Yarrowia lipolytica
82 reactions and 10 genes.

- 0.0351458 prot_Q6C8M5 [cytoplasm] + H2O [endoplasmic reticulum] + mannosylinositol phosphorylceramide A (C24) [endoplasmic reticulum] -> ceramide-1 (C24) [endoplasmic reticulum] + mannose-1D-myo-inositol 1-phosphate [endoplasmic reticulum]. IPS phospholipase C (EC 3.1.4.-), encoded by YALI0D18458g. PMID 11006294, 18296751. Reaction included due to orthology and bidirectional BLAST with S. cerevisiae gene, added by getModelFromHomology
- 0.0122286 prot_Q6C5K3 [cytoplasm] + ceramide-1 (C24) [endoplasmic reticulum] + H+ [endoplasmic reticulum] + NADPH [endoplasmic reticulum] + oxygen [endoplasmic reticulum] -> ceramide-2 (C24) [endoplasmic reticulum] + H2O [endoplasmic reticulum] + NADP(+) [endoplasmic reticulum]. ceramide-1 hydroxylase (24C) (EC 1.-.-.-), encoded by YALI0E17347g. PMID 18296751, 9368039. Reaction included due to orthology and bidirectional BLAST with S. cerevisiae gene, added by getModelFromHomology
- 1.97483 prot_Q6C8E6 [cytoplasm] + ceramide-2 (C24) [endoplasmic reticulum] -> lignoceric acid [endoplasmic reticulum] + phytosphingosine [endoplasmic reticulum]. dihydroceramidase (EC 3.5.1.-), encoded by YALI0D20262g. PMID 10900202, 18296751. Reaction included due to orthology and bidirectional BLAST with S. cerevisiae gene, added by getModelFromHomology
- 2.09148 prot_Q6C8E6 [cytoplasm] + lignoceric acid [endoplasmic reticulum] + sphinganine [endoplasmic reticulum] -> ceramide-1 (C24) [endoplasmic reticulum]. dihydroceramidase (EC 3.5.1.-), encoded by YALI0D20262g. PMID 10900202, 18296751. Reaction included due to orthology and bidirectional BLAST with S. cerevisiae gene, added by getModelFromHomology
- 0.0634731 prot_Q6C8E6 [cytoplasm] + ceramide-1 (C24) [endoplasmic reticulum] -> lignoceric acid [endoplasmic reticulum] + sphinganine [endoplasmic reticulum]. dihydroceramidase (reversible) (EC 3.5.1.-), encoded by YALI0D20262g. PMID 10900202, 18296751. Reaction included due to orthology and bidirectional BLAST with S. cerevisiae gene, added by getModelFromHomology
- 2.08669 prot_Q6C8E6 [cytoplasm] + lignoceric acid [endoplasmic reticulum] + phytosphingosine [endoplasmic reticulum] -> ceramide-2 (C24) [endoplasmic reticulum]. phytoceramidase (EC 3.5.1.-), encoded by YALI0D20262g. PMID 10702247, 18296751. Reaction included due to orthology and bidirectional BLAST with S. cerevisiae gene, added by getModelFromHomology
- 0.375012 prot_Q6C2N3 [cytoplasm] + sphinganine [endoplasmic reticulum] + tetracosanoyl-CoA [endoplasmic reticulum] -> ceramide-1 (C24) [endoplasmic reticulum] + CoA [endoplasmic reticulum] + H+ [endoplasmic reticulum]. ceramide-1 synthase (24C) (EC 2.3.1.24), encoded by YALI0F06424g. PMID 11387200, 15692566, 18296751. Reaction included due to orthology and bidirectional BLAST with S. cerevisiae gene, added by getModelFromHomology, manual curated grRules
- 0.380039 prot_Q6C2N3 [cytoplasm] + hexacosanoyl-CoA [endoplasmic reticulum] + sphinganine [endoplasmic reticulum] -> ceramide-1 (C26) [endoplasmic reticulum] + CoA [endoplasmic reticulum] + H+ [endoplasmic reticulum]. ceramide-1 synthase (26C) (EC 2.3.1.24), encoded by YALI0F06424g. PMID 11387200, 15692566, 18296751. KEGG R06517. Reaction included due to orthology and bidirectional BLAST with S. cerevisiae gene, added by getModelFromHomology, manual curated grRules
- 5.06057 prot_Q6C5K3 [cytoplasm] + ceramide-1 (C26) [endoplasmic reticulum] + H+ [endoplasmic reticulum] + NADPH [endoplasmic reticulum] + oxygen [endoplasmic reticulum] -> ceramide-2 (C26) [endoplasmic reticulum] + H2O [endoplasmic reticulum] + NADP(+) [endoplasmic reticulum]. ceramide-1 hydroxylase (26C) (EC 1.-.-.-), encoded by YALI0E17347g. PMID 18296751, 9368039. Reaction included due to orthology and bidirectional BLAST with S. cerevisiae gene, added by getModelFromHomology
- 1.95961 prot_Q6C8E6 [cytoplasm] + ceramide-2 (C26) [endoplasmic reticulum] -> cerotic acid [endoplasmic reticulum] + phytosphingosine [endoplasmic reticulum]. dihydroceramidase (EC 3.5.1.-), encoded by YALI0D20262g. PMID 10900202, 18296751. Reaction included due to orthology and bidirectional BLAST with S. cerevisiae gene, added by getModelFromHomology
- 2.09148 prot_Q6C8E6 [cytoplasm] + cerotic acid [endoplasmic reticulum] + sphinganine [endoplasmic reticulum] -> ceramide-1 (C26) [endoplasmic reticulum]. dihydroceramidase (EC 3.5.1.-), encoded by YALI0D20262g. PMID 10900202, 18296751. Reaction included due to orthology and bidirectional BLAST with S. cerevisiae gene, added by getModelFromHomology
- 1.96791 prot_Q6C8E6 [cytoplasm] + ceramide-1 (C26) [endoplasmic reticulum] -> cerotic acid [endoplasmic reticulum] + sphinganine [endoplasmic reticulum]. dihydroceramidase (reversible) (EC 3.5.1.-), encoded by YALI0D20262g. PMID 10900202, 18296751. Reaction included due to orthology and bidirectional BLAST with S. cerevisiae gene, added by getModelFromHomology
- 5.5572 prot_Q6C5K3 [cytoplasm] + H+ [endoplasmic reticulum] + NADPH [endoplasmic reticulum] + oxygen [endoplasmic reticulum] + sphinganine [endoplasmic reticulum] -> H2O [endoplasmic reticulum] + NADP(+) [endoplasmic reticulum] + phytosphingosine [endoplasmic reticulum]. phytosphingosine synthesis (EC 1.-.-.-), encoded by YALI0E17347g. PMID 18296751, 9368039. KEGG R06525. Reaction included due to orthology and bidirectional BLAST with S. cerevisiae gene, added by getModelFromHomology
- 0.375012 prot_Q6C2N3 [cytoplasm] + phytosphingosine [endoplasmic reticulum] + tetracosanoyl-CoA [endoplasmic reticulum] -> ceramide-2 (C24) [endoplasmic reticulum] + CoA [endoplasmic reticulum] + H+ [endoplasmic reticulum]. ceramide-2 synthase (24C) (EC 2.3.1.24), encoded by YALI0F06424g. PMID 11387200, 15692566, 18296751. Reaction included due to orthology and bidirectional BLAST with S. cerevisiae gene, added by getModelFromHomology, manual curated grRules
- 0.380039 prot_Q6C2N3 [cytoplasm] + hexacosanoyl-CoA [endoplasmic reticulum] + phytosphingosine [endoplasmic reticulum] -> ceramide-2 (C26) [endoplasmic reticulum] + CoA [endoplasmic reticulum] + H+ [endoplasmic reticulum]. ceramide-2 synthase (26C) (EC 2.3.1.24), encoded by YALI0F06424g. PMID 11387200, 15692566, 18296751. KEGG R06527. Reaction included due to orthology and bidirectional BLAST with S. cerevisiae gene, added by getModelFromHomology, manual curated grRules
- 338.284 prot_W0TYP2 [cytoplasm] + ATP [endoplasmic reticulum] + phytosphingosine [endoplasmic reticulum] -> ADP [endoplasmic reticulum] + H+ [endoplasmic reticulum] + phytosphingosine 1-phosphate [endoplasmic reticulum]. sphingolipid long chain base kinase (phytosphingosine) (EC 2.7.1.91), encoded by YALI0B11154g. PMID 18296751, 9677363. Reaction included due to orthology with S. cerevisiae gene, added by getModelFromHomology
- 3.29095 prot_Q6C4B5 [cytoplasm] + phytosphingosine 1-phosphate [endoplasmic reticulum] -> 2-hydroxyhexadecanal [endoplasmic reticulum] + O-phosphoethanolamine [endoplasmic reticulum]. Phytosphingosine phosphate lyase (EC 4.1.2.27), encoded by YALI0E28237g. PMID 18296751, 9334171. Reaction included due to orthology and bidirectional BLAST with S. cerevisiae gene, added by getModelFromHomology
- 7.24201 prot_Q6C541 [cytoplasm] + H2O [endoplasmic reticulum] + phytosphingosine 1-phosphate [endoplasmic reticulum] -> phosphate [endoplasmic reticulum] + phytosphingosine [endoplasmic reticulum]. sphingoid base-phosphate phosphatase (phytosphingosine 1-phosphate) (EC 3.1.3.-), encoded by YALI0E21197g. PMID 18296751, 9353337, 9419344. Reaction included due to orthology with S. cerevisiae gene, added by getModelFromHomology
- 338.284 prot_W0TYP2 [cytoplasm] + ATP [endoplasmic reticulum] + sphinganine [endoplasmic reticulum] -> ADP [endoplasmic reticulum] + H+ [endoplasmic reticulum] + sphinganine 1-phosphate [endoplasmic reticulum]. sphingolipid long chain base kinase (sphinganine) (EC 2.7.1.91), encoded by YALI0B11154g. PMID 18296751, 9677363. KEGG R02976. Reaction included due to orthology with S. cerevisiae gene, added by getModelFromHomology
- 3.2268 prot_Q6C4B5 [cytoplasm] + sphinganine 1-phosphate [endoplasmic reticulum] -> hexadecanal [endoplasmic reticulum] + O-phosphoethanolamine [endoplasmic reticulum]. sphinganine phosphate lyase (EC 4.1.2.27), encoded by YALI0E28237g. PMID 18296751, 9334171. KEGG R02464. Reaction included due to orthology and bidirectional BLAST with S. cerevisiae gene, added by getModelFromHomology
- 6.71316 prot_Q6C541 [cytoplasm] + H2O [endoplasmic reticulum] + sphinganine 1-phosphate [endoplasmic reticulum] -> phosphate [endoplasmic reticulum] + sphinganine [endoplasmic reticulum]. sphingoid base-phosphate phosphatase (sphinganine 1-phosphatase) (EC 3.1.3.-), encoded by YALI0E21197g. PMID 18296751, 9353337, 9419344. KEGG R06520. Reaction included due to orthology with S. cerevisiae gene, added by getModelFromHomology
- 0.0351458 prot_Q6C8M5 [cytoplasm] + H2O [endoplasmic reticulum] + mannosylinositol phosphorylceramide A (C26) [endoplasmic reticulum] -> ceramide-1 (C26) [endoplasmic reticulum] + mannose-1D-myo-inositol 1-phosphate [endoplasmic reticulum]. IPS phospholipase C (EC 3.1.4.-), encoded by YALI0D18458g. PMID 11006294, 18296751. Reaction included due to orthology and bidirectional BLAST with S. cerevisiae gene, added by getModelFromHomology
- 0.0351458 prot_Q6C8M5 [cytoplasm] + H2O [endoplasmic reticulum] + mannosylinositol phosphorylceramide B' (C24) [endoplasmic reticulum] -> ceramide-2' (C24) [endoplasmic reticulum] + mannose-1D-myo-inositol 1-phosphate [endoplasmic reticulum]. IPS phospholipase C (EC 3.1.4.-), encoded by YALI0D18458g. PMID 11006294, 18296751. Reaction included due to orthology and bidirectional BLAST with S. cerevisiae gene, added by getModelFromHomology
- 0.0351458 prot_Q6C8M5 [cytoplasm] + H2O [endoplasmic reticulum] + mannosylinositol phosphorylceramide B' (C26) [endoplasmic reticulum] -> ceramide-2' (C26) [endoplasmic reticulum] + mannose-1D-myo-inositol 1-phosphate [endoplasmic reticulum]. IPS phospholipase C (EC 3.1.4.-), encoded by YALI0D18458g. PMID 11006294, 18296751. Reaction included due to orthology and bidirectional BLAST with S. cerevisiae gene, added by getModelFromHomology
- 0.0351458 prot_Q6C8M5 [cytoplasm] + H2O [endoplasmic reticulum] + mannosylinositol phosphorylceramide B (C24) [endoplasmic reticulum] -> ceramide-2 (C24) [endoplasmic reticulum] + mannose-1D-myo-inositol 1-phosphate [endoplasmic reticulum]. IPS phospholipase C (EC 3.1.4.-), encoded by YALI0D18458g. PMID 11006294, 18296751. Reaction included due to orthology and bidirectional BLAST with S. cerevisiae gene, added by getModelFromHomology
- 0.0351458 prot_Q6C8M5 [cytoplasm] + H2O [endoplasmic reticulum] + mannosylinositol phosphorylceramide B (C26) [endoplasmic reticulum] -> ceramide-2 (C26) [endoplasmic reticulum] + mannose-1D-myo-inositol 1-phosphate [endoplasmic reticulum]. IPS phospholipase C (EC 3.1.4.-), encoded by YALI0D18458g. PMID 11006294, 18296751. Reaction included due to orthology and bidirectional BLAST with S. cerevisiae gene, added by getModelFromHomology
- 0.0351458 prot_Q6C8M5 [cytoplasm] + H2O [endoplasmic reticulum] + mannosylinositol phosphorylceramide C (C24) [endoplasmic reticulum] -> ceramide-3 (C24) [endoplasmic reticulum] + mannose-1D-myo-inositol 1-phosphate [endoplasmic reticulum]. IPS phospholipase C (EC 3.1.4.-), encoded by YALI0D18458g. PMID 11006294, 18296751. Reaction included due to orthology and bidirectional BLAST with S. cerevisiae gene, added by getModelFromHomology
- 0.0351458 prot_Q6C8M5 [cytoplasm] + H2O [endoplasmic reticulum] + mannosylinositol phosphorylceramide C (C26) [endoplasmic reticulum] -> ceramide-3 (C26) [endoplasmic reticulum] + mannose-1D-myo-inositol 1-phosphate [endoplasmic reticulum]. IPS phospholipase C (EC 3.1.4.-), encoded by YALI0D18458g. PMID 11006294, 18296751. Reaction included due to orthology and bidirectional BLAST with S. cerevisiae gene, added by getModelFromHomology
- 0.0351458 prot_Q6C8M5 [cytoplasm] + H2O [endoplasmic reticulum] + mannosylinositol phosphorylceramide D (C24) [endoplasmic reticulum] -> ceramide-4 (C24) [endoplasmic reticulum] + mannose-1D-myo-inositol 1-phosphate [endoplasmic reticulum]. IPS phospholipase C (EC 3.1.4.-), encoded by YALI0D18458g. PMID 11006294, 18296751. Reaction included due to orthology and bidirectional BLAST with S. cerevisiae gene, added by getModelFromHomology
- 0.0351458 prot_Q6C8M5 [cytoplasm] + H2O [endoplasmic reticulum] + mannosylinositol phosphorylceramide D (C26) [endoplasmic reticulum] -> ceramide-4 (C26) [endoplasmic reticulum] + mannose-1D-myo-inositol 1-phosphate [endoplasmic reticulum]. IPS phospholipase C (EC 3.1.4.-), encoded by YALI0D18458g. PMID 11006294, 18296751. Reaction included due to orthology and bidirectional BLAST with S. cerevisiae gene, added by getModelFromHomology
- 0.0351458 prot_Q6C8M5 [cytoplasm] + H2O [endoplasmic reticulum] + inositol phosphomannosylinositol phosphoceramide A (C24) [endoplasmic reticulum] -> ceramide-1 (C24) [endoplasmic reticulum] + mannose-(1D-myo-inositol 1-phosphate)2 [endoplasmic reticulum]. IPS phospholipase C (EC 3.1.4.-), encoded by YALI0D18458g. PMID 11006294, 18296751. Reaction included due to orthology and bidirectional BLAST with S. cerevisiae gene, added by getModelFromHomology
- 0.0351458 prot_Q6C8M5 [cytoplasm] + H2O [endoplasmic reticulum] + inositol phosphomannosylinositol phosphoceramide A (C26) [endoplasmic reticulum] -> ceramide-1 (C26) [endoplasmic reticulum] + mannose-(1D-myo-inositol 1-phosphate)2 [endoplasmic reticulum]. IPS phospholipase C (EC 3.1.4.-), encoded by YALI0D18458g. PMID 11006294, 18296751. Reaction included due to orthology and bidirectional BLAST with S. cerevisiae gene, added by getModelFromHomology
- 0.0351458 prot_Q6C8M5 [cytoplasm] + H2O [endoplasmic reticulum] + inositol phosphomannosylinositol phosphoceramide B' (C24) [endoplasmic reticulum] -> ceramide-2' (C24) [endoplasmic reticulum] + mannose-(1D-myo-inositol 1-phosphate)2 [endoplasmic reticulum]. IPS phospholipase C (EC 3.1.4.-), encoded by YALI0D18458g. PMID 11006294, 18296751. Reaction included due to orthology and bidirectional BLAST with S. cerevisiae gene, added by getModelFromHomology
- 0.0351458 prot_Q6C8M5 [cytoplasm] + H2O [endoplasmic reticulum] + inositol phosphomannosylinositol phosphoceramide B' (C26) [endoplasmic reticulum] -> ceramide-2' (C26) [endoplasmic reticulum] + mannose-(1D-myo-inositol 1-phosphate)2 [endoplasmic reticulum]. IPS phospholipase C (EC 3.1.4.-), encoded by YALI0D18458g. PMID 11006294, 18296751. Reaction included due to orthology and bidirectional BLAST with S. cerevisiae gene, added by getModelFromHomology
- 0.0351458 prot_Q6C8M5 [cytoplasm] + H2O [endoplasmic reticulum] + inositol phosphomannosylinositol phosphoceramide B (C24) [endoplasmic reticulum] -> ceramide-2 (C24) [endoplasmic reticulum] + mannose-(1D-myo-inositol 1-phosphate)2 [endoplasmic reticulum]. IPS phospholipase C (EC 3.1.4.-), encoded by YALI0D18458g. PMID 11006294, 18296751. Reaction included due to orthology and bidirectional BLAST with S. cerevisiae gene, added by getModelFromHomology
- 0.0351458 prot_Q6C8M5 [cytoplasm] + H2O [endoplasmic reticulum] + inositol phosphomannosylinositol phosphoceramide B (C26) [endoplasmic reticulum] -> ceramide-2 (C26) [endoplasmic reticulum] + mannose-(1D-myo-inositol 1-phosphate)2 [endoplasmic reticulum]. IPS phospholipase C (EC 3.1.4.-), encoded by YALI0D18458g. PMID 11006294, 18296751. Reaction included due to orthology and bidirectional BLAST with S. cerevisiae gene, added by getModelFromHomology
- 0.0351458 prot_Q6C8M5 [cytoplasm] + H2O [endoplasmic reticulum] + inositol phosphomannosylinositol phosphoceramide C (C24) [endoplasmic reticulum] -> ceramide-3 (C24) [endoplasmic reticulum] + mannose-(1D-myo-inositol 1-phosphate)2 [endoplasmic reticulum]. IPS phospholipase C (EC 3.1.4.-), encoded by YALI0D18458g. PMID 11006294, 18296751. Reaction included due to orthology and bidirectional BLAST with S. cerevisiae gene, added by getModelFromHomology
- 0.0351458 prot_Q6C8M5 [cytoplasm] + H2O [endoplasmic reticulum] + inositol phosphomannosylinositol phosphoceramide C (C26) [endoplasmic reticulum] -> ceramide-3 (C26) [endoplasmic reticulum] + mannose-(1D-myo-inositol 1-phosphate)2 [endoplasmic reticulum]. IPS phospholipase C (EC 3.1.4.-), encoded by YALI0D18458g. PMID 11006294, 18296751. Reaction included due to orthology and bidirectional BLAST with S. cerevisiae gene, added by getModelFromHomology
- 0.0351458 prot_Q6C8M5 [cytoplasm] + H2O [endoplasmic reticulum] + inositol phosphomannosylinositol phosphoceramide D (C24) [endoplasmic reticulum] -> ceramide-4 (C24) [endoplasmic reticulum] + mannose-(1D-myo-inositol 1-phosphate)2 [endoplasmic reticulum]. IPS phospholipase C (EC 3.1.4.-), encoded by YALI0D18458g. PMID 11006294, 18296751. Reaction included due to orthology and bidirectional BLAST with S. cerevisiae gene, added by getModelFromHomology
- 0.0351458 prot_Q6C8M5 [cytoplasm] + H2O [endoplasmic reticulum] + inositol phosphomannosylinositol phosphoceramide D (C26) [endoplasmic reticulum] -> ceramide-4 (C26) [endoplasmic reticulum] + mannose-(1D-myo-inositol 1-phosphate)2 [endoplasmic reticulum]. IPS phospholipase C (EC 3.1.4.-), encoded by YALI0D18458g. PMID 11006294, 18296751. Reaction included due to orthology and bidirectional BLAST with S. cerevisiae gene, added by getModelFromHomology
- 0.0351458 prot_Q6C8M5 [cytoplasm] + H2O [mitochondrion] + inositol-P-ceramide A (C24) [mitochondrion] -> 1D-myo-inositol 3-phosphate [mitochondrion] + ceramide-1 (C24) [mitochondrion]. IPS phospholipase C (EC 3.1.4.-), encoded by YALI0D18458g. PMID 17880915, 18296751. Reaction included due to orthology and bidirectional BLAST with S. cerevisiae gene, added by getModelFromHomology
- 0.0351458 prot_Q6C8M5 [cytoplasm] + H2O [mitochondrion] + inositol-P-ceramide A (C26) [mitochondrion] -> 1D-myo-inositol 3-phosphate [mitochondrion] + ceramide-1 (C26) [mitochondrion]. IPS phospholipase C (EC 3.1.4.-), encoded by YALI0D18458g. PMID 17880915, 18296751. Reaction included due to orthology and bidirectional BLAST with S. cerevisiae gene, added by getModelFromHomology
- 0.0351458 prot_Q6C8M5 [cytoplasm] + H2O [mitochondrion] + inositol-P-ceramide B' (C24) [mitochondrion] -> 1D-myo-inositol 3-phosphate [mitochondrion] + ceramide-2' (C24) [mitochondrion]. IPS phospholipase C (EC 3.1.4.-), encoded by YALI0D18458g. PMID 17880915, 18296751. Reaction included due to orthology and bidirectional BLAST with S. cerevisiae gene, added by getModelFromHomology
- 0.0351458 prot_Q6C8M5 [cytoplasm] + H2O [mitochondrion] + inositol-P-ceramide B' (C26) [mitochondrion] -> 1D-myo-inositol 3-phosphate [mitochondrion] + ceramide-2' (C26) [mitochondrion]. IPS phospholipase C (EC 3.1.4.-), encoded by YALI0D18458g. PMID 17880915, 18296751. Reaction included due to orthology and bidirectional BLAST with S. cerevisiae gene, added by getModelFromHomology
- 0.0351458 prot_Q6C8M5 [cytoplasm] + H2O [mitochondrion] + inositol-P-ceramide B (C24) [mitochondrion] -> 1D-myo-inositol 3-phosphate [mitochondrion] + ceramide-2 (C24) [mitochondrion]. IPS phospholipase C (EC 3.1.4.-), encoded by YALI0D18458g. PMID 17880915, 18296751. Reaction included due to orthology and bidirectional BLAST with S. cerevisiae gene, added by getModelFromHomology
- 0.0351458 prot_Q6C8M5 [cytoplasm] + H2O [mitochondrion] + inositol-P-ceramide B (C26) [mitochondrion] -> 1D-myo-inositol 3-phosphate [mitochondrion] + ceramide-2 (C26) [mitochondrion]. IPS phospholipase C (EC 3.1.4.-), encoded by YALI0D18458g. PMID 17880915, 18296751. Reaction included due to orthology and bidirectional BLAST with S. cerevisiae gene, added by getModelFromHomology
- 0.0351458 prot_Q6C8M5 [cytoplasm] + H2O [mitochondrion] + inositol-P-ceramide C (C24) [mitochondrion] -> 1D-myo-inositol 3-phosphate [mitochondrion] + ceramide-3 (C24) [mitochondrion]. IPS phospholipase C (EC 3.1.4.-), encoded by YALI0D18458g. PMID 17880915, 18296751. Reaction included due to orthology and bidirectional BLAST with S. cerevisiae gene, added by getModelFromHomology
- 0.0351458 prot_Q6C8M5 [cytoplasm] + H2O [mitochondrion] + inositol-P-ceramide C (C26) [mitochondrion] -> 1D-myo-inositol 3-phosphate [mitochondrion] + ceramide-3 (C26) [mitochondrion]. IPS phospholipase C (EC 3.1.4.-), encoded by YALI0D18458g. PMID 17880915, 18296751. Reaction included due to orthology and bidirectional BLAST with S. cerevisiae gene, added by getModelFromHomology
- 0.0351458 prot_Q6C8M5 [cytoplasm] + H2O [mitochondrion] + inositol-P-ceramide D (C24) [mitochondrion] -> 1D-myo-inositol 3-phosphate [mitochondrion] + ceramide-4 (C24) [mitochondrion]. IPS phospholipase C (EC 3.1.4.-), encoded by YALI0D18458g. PMID 17880915, 18296751. Reaction included due to orthology and bidirectional BLAST with S. cerevisiae gene, added by getModelFromHomology
- 0.0351458 prot_Q6C8M5 [cytoplasm] + H2O [mitochondrion] + inositol-P-ceramide D (C26) [mitochondrion] -> 1D-myo-inositol 3-phosphate [mitochondrion] + ceramide-4 (C26) [mitochondrion]. IPS phospholipase C (EC 3.1.4.-), encoded by YALI0D18458g. PMID 17880915, 18296751. Reaction included due to orthology and bidirectional BLAST with S. cerevisiae gene, added by getModelFromHomology
- 0.0351458 prot_Q6C8M5 [cytoplasm] + H2O [mitochondrion] + mannosylinositol phosphorylceramide A (C24) [mitochondrion] -> ceramide-1 (C24) [mitochondrion] + mannose-1D-myo-inositol 1-phosphate [mitochondrion]. IPS phospholipase C (EC 3.1.4.-), encoded by YALI0D18458g. PMID 17880915, 18296751. Reaction included due to orthology and bidirectional BLAST with S. cerevisiae gene, added by getModelFromHomology
- 0.0351458 prot_Q6C8M5 [cytoplasm] + H2O [mitochondrion] + mannosylinositol phosphorylceramide A (C26) [mitochondrion] -> ceramide-1 (C26) [mitochondrion] + mannose-1D-myo-inositol 1-phosphate [mitochondrion]. IPS phospholipase C (EC 3.1.4.-), encoded by YALI0D18458g. PMID 17880915, 18296751. Reaction included due to orthology and bidirectional BLAST with S. cerevisiae gene, added by getModelFromHomology
- 0.0351458 prot_Q6C8M5 [cytoplasm] + H2O [mitochondrion] + mannosylinositol phosphorylceramide B' (C24) [mitochondrion] -> ceramide-2' (C24) [mitochondrion] + mannose-1D-myo-inositol 1-phosphate [mitochondrion]. IPS phospholipase C (EC 3.1.4.-), encoded by YALI0D18458g. PMID 17880915, 18296751. Reaction included due to orthology and bidirectional BLAST with S. cerevisiae gene, added by getModelFromHomology
- 0.0351458 prot_Q6C8M5 [cytoplasm] + H2O [mitochondrion] + mannosylinositol phosphorylceramide B' (C26) [mitochondrion] -> ceramide-2' (C26) [mitochondrion] + mannose-1D-myo-inositol 1-phosphate [mitochondrion]. IPS phospholipase C (EC 3.1.4.-), encoded by YALI0D18458g. PMID 17880915, 18296751. Reaction included due to orthology and bidirectional BLAST with S. cerevisiae gene, added by getModelFromHomology
- 0.0351458 prot_Q6C8M5 [cytoplasm] + H2O [mitochondrion] + mannosylinositol phosphorylceramide B (C24) [mitochondrion] -> ceramide-2 (C24) [mitochondrion] + mannose-1D-myo-inositol 1-phosphate [mitochondrion]. IPS phospholipase C (EC 3.1.4.-), encoded by YALI0D18458g. PMID 17880915, 18296751. Reaction included due to orthology and bidirectional BLAST with S. cerevisiae gene, added by getModelFromHomology
- 0.0351458 prot_Q6C8M5 [cytoplasm] + H2O [mitochondrion] + mannosylinositol phosphorylceramide B (C26) [mitochondrion] -> ceramide-2 (C26) [mitochondrion] + mannose-1D-myo-inositol 1-phosphate [mitochondrion]. IPS phospholipase C (EC 3.1.4.-), encoded by YALI0D18458g. PMID 17880915, 18296751. Reaction included due to orthology and bidirectional BLAST with S. cerevisiae gene, added by getModelFromHomology
- 0.0351458 prot_Q6C8M5 [cytoplasm] + H2O [mitochondrion] + mannosylinositol phosphorylceramide C (C24) [mitochondrion] -> ceramide-3 (C24) [mitochondrion] + mannose-1D-myo-inositol 1-phosphate [mitochondrion]. IPS phospholipase C (EC 3.1.4.-), encoded by YALI0D18458g. PMID 17880915, 18296751. Reaction included due to orthology and bidirectional BLAST with S. cerevisiae gene, added by getModelFromHomology
- 0.0351458 prot_Q6C8M5 [cytoplasm] + H2O [mitochondrion] + mannosylinositol phosphorylceramide C (C26) [mitochondrion] -> ceramide-3 (C26) [mitochondrion] + mannose-1D-myo-inositol 1-phosphate [mitochondrion]. IPS phospholipase C (EC 3.1.4.-), encoded by YALI0D18458g. PMID 17880915, 18296751. Reaction included due to orthology and bidirectional BLAST with S. cerevisiae gene, added by getModelFromHomology
- 0.0351458 prot_Q6C8M5 [cytoplasm] + H2O [mitochondrion] + mannosylinositol phosphorylceramide D (C24) [mitochondrion] -> ceramide-4 (C24) [mitochondrion] + mannose-1D-myo-inositol 1-phosphate [mitochondrion]. IPS phospholipase C (EC 3.1.4.-), encoded by YALI0D18458g. PMID 17880915, 18296751. Reaction included due to orthology and bidirectional BLAST with S. cerevisiae gene, added by getModelFromHomology
- 0.0351458 prot_Q6C8M5 [cytoplasm] + H2O [mitochondrion] + mannosylinositol phosphorylceramide D (C26) [mitochondrion] -> ceramide-4 (C26) [mitochondrion] + mannose-1D-myo-inositol 1-phosphate [mitochondrion]. IPS phospholipase C (EC 3.1.4.-), encoded by YALI0D18458g. PMID 17880915, 18296751. Reaction included due to orthology and bidirectional BLAST with S. cerevisiae gene, added by getModelFromHomology
- 0.0351458 prot_Q6C8M5 [cytoplasm] + H2O [mitochondrion] + inositol phosphomannosylinositol phosphoceramide A (C24) [mitochondrion] -> ceramide-1 (C24) [mitochondrion] + mannose-(1D-myo-inositol 1-phosphate)2 [mitochondrion]. IPS phospholipase C (EC 3.1.4.-), encoded by YALI0D18458g. PMID 17880915, 18296751. Reaction included due to orthology and bidirectional BLAST with S. cerevisiae gene, added by getModelFromHomology
- 0.0351458 prot_Q6C8M5 [cytoplasm] + H2O [mitochondrion] + inositol phosphomannosylinositol phosphoceramide A (C26) [mitochondrion] -> ceramide-1 (C26) [mitochondrion] + mannose-(1D-myo-inositol 1-phosphate)2 [mitochondrion]. IPS phospholipase C (EC 3.1.4.-), encoded by YALI0D18458g. PMID 17880915, 18296751. Reaction included due to orthology and bidirectional BLAST with S. cerevisiae gene, added by getModelFromHomology
- 0.0351458 prot_Q6C8M5 [cytoplasm] + H2O [mitochondrion] + inositol phosphomannosylinositol phosphoceramide B' (C24) [mitochondrion] -> ceramide-2' (C24) [mitochondrion] + mannose-(1D-myo-inositol 1-phosphate)2 [mitochondrion]. IPS phospholipase C (EC 3.1.4.-), encoded by YALI0D18458g. PMID 17880915, 18296751. Reaction included due to orthology and bidirectional BLAST with S. cerevisiae gene, added by getModelFromHomology
- 0.0351458 prot_Q6C8M5 [cytoplasm] + H2O [mitochondrion] + inositol phosphomannosylinositol phosphoceramide B' (C26) [mitochondrion] -> ceramide-2' (C26) [mitochondrion] + mannose-(1D-myo-inositol 1-phosphate)2 [mitochondrion]. IPS phospholipase C (EC 3.1.4.-), encoded by YALI0D18458g. PMID 17880915, 18296751. Reaction included due to orthology and bidirectional BLAST with S. cerevisiae gene, added by getModelFromHomology
- 0.0351458 prot_Q6C8M5 [cytoplasm] + H2O [mitochondrion] + inositol phosphomannosylinositol phosphoceramide B (C24) [mitochondrion] -> ceramide-2 (C24) [mitochondrion] + mannose-(1D-myo-inositol 1-phosphate)2 [mitochondrion]. IPS phospholipase C (EC 3.1.4.-), encoded by YALI0D18458g. PMID 17880915, 18296751. Reaction included due to orthology and bidirectional BLAST with S. cerevisiae gene, added by getModelFromHomology
- 0.0351458 prot_Q6C8M5 [cytoplasm] + H2O [mitochondrion] + inositol phosphomannosylinositol phosphoceramide B (C26) [mitochondrion] -> ceramide-2 (C26) [mitochondrion] + mannose-(1D-myo-inositol 1-phosphate)2 [mitochondrion]. IPS phospholipase C (EC 3.1.4.-), encoded by YALI0D18458g. PMID 17880915, 18296751. Reaction included due to orthology and bidirectional BLAST with S. cerevisiae gene, added by getModelFromHomology
- 0.0351458 prot_Q6C8M5 [cytoplasm] + H2O [mitochondrion] + inositol phosphomannosylinositol phosphoceramide C (C24) [mitochondrion] -> ceramide-3 (C24) [mitochondrion] + mannose-(1D-myo-inositol 1-phosphate)2 [mitochondrion]. IPS phospholipase C (EC 3.1.4.-), encoded by YALI0D18458g. PMID 17880915, 18296751. Reaction included due to orthology and bidirectional BLAST with S. cerevisiae gene, added by getModelFromHomology
- 0.0351458 prot_Q6C8M5 [cytoplasm] + H2O [mitochondrion] + inositol phosphomannosylinositol phosphoceramide C (C26) [mitochondrion] -> ceramide-3 (C26) [mitochondrion] + mannose-(1D-myo-inositol 1-phosphate)2 [mitochondrion]. IPS phospholipase C (EC 3.1.4.-), encoded by YALI0D18458g. PMID 17880915, 18296751. Reaction included due to orthology and bidirectional BLAST with S. cerevisiae gene, added by getModelFromHomology
- 0.0351458 prot_Q6C8M5 [cytoplasm] + H2O [mitochondrion] + inositol phosphomannosylinositol phosphoceramide D (C24) [mitochondrion] -> ceramide-4 (C24) [mitochondrion] + mannose-(1D-myo-inositol 1-phosphate)2 [mitochondrion]. IPS phospholipase C (EC 3.1.4.-), encoded by YALI0D18458g. PMID 17880915, 18296751. Reaction included due to orthology and bidirectional BLAST with S. cerevisiae gene, added by getModelFromHomology
- 0.0351458 prot_Q6C8M5 [cytoplasm] + H2O [mitochondrion] + inositol phosphomannosylinositol phosphoceramide D (C26) [mitochondrion] -> ceramide-4 (C26) [mitochondrion] + mannose-(1D-myo-inositol 1-phosphate)2 [mitochondrion]. IPS phospholipase C (EC 3.1.4.-), encoded by YALI0D18458g. PMID 17880915, 18296751. Reaction included due to orthology and bidirectional BLAST with S. cerevisiae gene, added by getModelFromHomology
- 0.0351458 prot_Q6C8M5 [cytoplasm] + H2O [endoplasmic reticulum] + inositol-P-ceramide A (C24) [endoplasmic reticulum] -> 1D-myo-inositol 1-phosphate [endoplasmic reticulum] + ceramide-1 (C24) [endoplasmic reticulum]. IPS phospholipase C (EC 3.1.4.-), encoded by YALI0D18458g. PMID 11006294, 18296751. Reaction included due to orthology and bidirectional BLAST with S. cerevisiae gene, added by getModelFromHomology
- 0.0351458 prot_Q6C8M5 [cytoplasm] + H2O [endoplasmic reticulum] + inositol-P-ceramide A (C26) [endoplasmic reticulum] -> 1D-myo-inositol 1-phosphate [endoplasmic reticulum] + ceramide-1 (C26) [endoplasmic reticulum]. IPS phospholipase C (EC 3.1.4.-), encoded by YALI0D18458g. PMID 11006294, 18296751. Reaction included due to orthology and bidirectional BLAST with S. cerevisiae gene, added by getModelFromHomology
- 0.0351458 prot_Q6C8M5 [cytoplasm] + H2O [endoplasmic reticulum] + inositol-P-ceramide B' (C24) [endoplasmic reticulum] -> 1D-myo-inositol 1-phosphate [endoplasmic reticulum] + ceramide-2' (C24) [endoplasmic reticulum]. IPS phospholipase C (EC 3.1.4.-), encoded by YALI0D18458g. PMID 11006294, 18296751. Reaction included due to orthology and bidirectional BLAST with S. cerevisiae gene, added by getModelFromHomology
- 0.0351458 prot_Q6C8M5 [cytoplasm] + H2O [endoplasmic reticulum] + inositol-P-ceramide B' (C26) [endoplasmic reticulum] -> 1D-myo-inositol 1-phosphate [endoplasmic reticulum] + ceramide-2' (C26) [endoplasmic reticulum]. IPS phospholipase C (EC 3.1.4.-), encoded by YALI0D18458g. PMID 11006294, 18296751. Reaction included due to orthology and bidirectional BLAST with S. cerevisiae gene, added by getModelFromHomology
- 0.0351458 prot_Q6C8M5 [cytoplasm] + H2O [endoplasmic reticulum] + inositol-P-ceramide B (C24) [endoplasmic reticulum] -> 1D-myo-inositol 1-phosphate [endoplasmic reticulum] + ceramide-2 (C24) [endoplasmic reticulum]. IPS phospholipase C (EC 3.1.4.-), encoded by YALI0D18458g. PMID 11006294, 18296751. Reaction included due to orthology and bidirectional BLAST with S. cerevisiae gene, added by getModelFromHomology
- 0.0351458 prot_Q6C8M5 [cytoplasm] + H2O [endoplasmic reticulum] + inositol-P-ceramide B (C26) [endoplasmic reticulum] -> 1D-myo-inositol 1-phosphate [endoplasmic reticulum] + ceramide-2 (C26) [endoplasmic reticulum]. IPS phospholipase C (EC 3.1.4.-), encoded by YALI0D18458g. PMID 11006294, 18296751. Reaction included due to orthology and bidirectional BLAST with S. cerevisiae gene, added by getModelFromHomology
- 0.0351458 prot_Q6C8M5 [cytoplasm] + H2O [endoplasmic reticulum] + inositol-P-ceramide C (C24) [endoplasmic reticulum] -> 1D-myo-inositol 1-phosphate [endoplasmic reticulum] + ceramide-3 (C24) [endoplasmic reticulum]. IPS phospholipase C (EC 3.1.4.-), encoded by YALI0D18458g. PMID 11006294, 18296751. Reaction included due to orthology and bidirectional BLAST with S. cerevisiae gene, added by getModelFromHomology
- 0.0351458 prot_Q6C8M5 [cytoplasm] + H2O [endoplasmic reticulum] + inositol-P-ceramide C (C26) [endoplasmic reticulum] -> 1D-myo-inositol 1-phosphate [endoplasmic reticulum] + ceramide-3 (C26) [endoplasmic reticulum]. IPS phospholipase C (EC 3.1.4.-), encoded by YALI0D18458g. PMID 11006294, 18296751. Reaction included due to orthology and bidirectional BLAST with S. cerevisiae gene, added by getModelFromHomology
- 0.0351458 prot_Q6C8M5 [cytoplasm] + H2O [endoplasmic reticulum] + inositol-P-ceramide D (C24) [endoplasmic reticulum] -> 1D-myo-inositol 1-phosphate [endoplasmic reticulum] + ceramide-4 (C24) [endoplasmic reticulum]. IPS phospholipase C (EC 3.1.4.-), encoded by YALI0D18458g. PMID 11006294, 18296751. Reaction included due to orthology and bidirectional BLAST with S. cerevisiae gene, added by getModelFromHomology
- 0.0351458 prot_Q6C8M5 [cytoplasm] + H2O [endoplasmic reticulum] + inositol-P-ceramide D (C26) [endoplasmic reticulum] -> 1D-myo-inositol 1-phosphate [endoplasmic reticulum] + ceramide-4 (C26) [endoplasmic reticulum]. IPS phospholipase C (EC 3.1.4.-), encoded by YALI0D18458g. PMID 11006294, 18296751. Reaction included due to orthology and bidirectional BLAST with S. cerevisiae gene, added by getModelFromHomology
- 10.9212 prot_Q6C1K9 [cytoplasm] + 10.8036 prot_Q6CD74 [cytoplasm] + L-serine [endoplasmic reticulum] + palmitoyl-CoA [endoplasmic reticulum] -> 3-ketosphinganine [endoplasmic reticulum] + CO2 [endoplasmic reticulum] + CoA [endoplasmic reticulum]. serine palmitotransferase (EC 2.3.1.50), encoded by YALI0F15345g and YALI0C03179g. PMID 10713067, 18296751, 2066332, 8058731. KEGG R01281. Reaction included due to orthology and bidirectional BLAST with S. cerevisiae gene, added by getModelFromHomology, manual curated grRules
- 10.5748 prot_Q6CE86 [cytoplasm] + 3-ketosphinganine [endoplasmic reticulum] + 2 H+ [endoplasmic reticulum] + NADPH [endoplasmic reticulum] -> NADP(+) [endoplasmic reticulum] + sphinganine [endoplasmic reticulum]. 3-dehydrosphinganine reductase (EC 1.1.1.102), encoded by YALI0B17688g. PMID 18296751, 9804843. KEGG R02978. Reaction curated in iYali4.0